One subsystem of AGORA2 Escherichia coli G58 1, a genome-scale metabolic model of Escherichia coli G58 1, version 2.01: 13 reactions and 11 genes.

reaction | equation | compartment | EC | gene rule | PMID
ATP:Pantothenate 4-Phosphotransferase | ATP + pantetheine <-> ADP + H+ + Pantetheine 4-phosphate | cytosol | 2.7.1.33 | 754078.3.4352_7.peg | -
Phosphopantetheine Adenylyltransferase (Ec 2.7.7.3) | ATP + H+ + Pantetheine 4-phosphate -> Dephospho-CoA + Diphosphate | cytosol | - | 754078.3.3994_15.peg | -
Dephospho Coenzyme A Kinase | ATP + Dephospho-CoA -> ADP + CoA + H+ | cytosol | 2.7.1.24 | 754078.3.228_12.peg | -
2 dehydropantoate formaldehyde lyase 3 methyl 2 oxobutanoate forming | 2-Dehydropantoate <-> 3-methyl-2-oxobutanoate + formaldehyde | cytosol | - | BE95_RS01985 | -
3-methyl-2-oxobutanoate hydroxymethyltransferase | 3-methyl-2-oxobutanoate + H2O + 5,10-Methylenetetrahydrofolate -> 2-Dehydropantoate + 5,6,7,8-Tetrahydrofolate | cytosol | 2.1.2.11 | 754078.3.260.peg | -
2-dehydropantoate 2-reductase | 2-Dehydropantoate + H+ + NADPH -> NADP+ + (R)-Pantoate | cytosol | 1.1.1.169 | 754078.3.595.peg | -
pantothenate synthase | beta-alanine + ATP + (R)-Pantoate -> AMP + H+ + (R)-Pantothenate + Diphosphate | cytosol | 6.3.2.1 | 754078.3.259.peg | -
Pantothenate Kinase | ATP + (R)-Pantothenate -> D-4-Phosphopantothenate + ADP + H+ | cytosol | 2.7.1.33 | 754078.3.4352_7.peg | -
Phosphopantothenate-Cysteine Ligase | D-4-Phosphopantothenate + ATP + L-cysteine -> N-((R)-4-Phosphopantothenoyl)-L-cysteine + AMP + H+ + Diphosphate | cytosol | 6.3.2.-, 6.3.2.5 | BE95_RS03795 | -
Phosphopantothenoylcysteine Decarboxylase | N-((R)-4-Phosphopantothenoyl)-L-cysteine + H+ -> CO2 + Pantetheine 4-phosphate | cytosol | 4.1.1.36 | 754078.3.3999.peg | -
(R)-4-Phosphopantothenate:L-Cysteine Ligase Ec:6.3.2.5 | D-4-Phosphopantothenate + CTP + L-cysteine -> N-((R)-4-Phosphopantothenoyl)-L-cysteine + CMP + H+ + Diphosphate | cytosol | 6.3.2.5 | 754078.3.3999.peg | -
acyl-carrier protein synthase | apoprotein + CoA -> acyl carrier protein + H+ + adenosine 3,5-bismonophosphate(4-) | cytosol | 2.7.8.7 | BE95_RS08815 | -
[acyl-carrier-protein] phosphodiesterase | acyl carrier protein + H2O -> apoprotein + H+ + Pantetheine 4-phosphate | cytosol | 3.1.4.14 | BE95_RS18930 | -

Subsystem: CoA synthesis